One subsystem of AGORA2 Streptococcus mutans TCI 177, a genome-scale metabolic model of Streptococcus mutans TCI 177, version 2.01: 12 reactions and 21 genes.

1. 3-deoxy-D-arabino-heptulosonate 7-phosphate synthetase, EC 4.1.2.15
   D-Erythrose 4-phosphate + H2O + Phosphoenolpyruvate => 2-Dehydro-3-deoxy-D-arabino-heptonate 7-phosphate + phosphate  (cytosol)
   Genes: (K9C_RS0108190 or K9C_RS0108180) and unknown genes
   MetaNetX MNXR1486

2. 3-dehydroquinate synthase, EC 4.2.3.4
   2-Dehydro-3-deoxy-D-arabino-heptonate 7-phosphate => 3-Dehydroquinate + phosphate  (cytosol)
   Genes: K9C_RS0103460 or aroB
   MetaNetX MNXR1594

3. 3-dehydroquinate dehydratase, irreversible, EC 4.2.1.10
   3-Dehydroquinate => 3-Dehydroshikimate + H2O  (cytosol)
   Genes: K9C_RS0103450
   MetaNetX MNXR55233

4. shikimate dehydrogenase, EC 1.1.1.25
   3-Dehydroshikimate + H+ + NADPH <=> NADP+ + Shikimate  (cytosol)
   Genes: K9C_RS0103455 or WP_002271131.1
   MetaNetX MNXR55917

5. shikimate kinase, EC 2.7.1.71
   ATP + Shikimate => ADP + H+ + Shikimate 5-phosphate  (cytosol)
   Genes: K9C_RS0103485 or I6L88_RS05300
   MetaNetX MNXR4842

6. 3-phosphoshikimate 1-carboxyvinyltransferase, EC 2.5.1.19
   Phosphoenolpyruvate + Shikimate 5-phosphate <=> 5-O-(1-Carboxyvinyl)-3-phosphoshikimate + phosphate  (cytosol)
   Genes: K9C_RS0103480
   MetaNetX MNXR4464

7. chorismate synthase, EC 4.2.3.5
   5-O-(1-Carboxyvinyl)-3-phosphoshikimate => chorismate + phosphate  (cytosol)
   Genes: WP_002264796.1 or K9C_RS0103465
   MetaNetX MNXR1160

8. chorismate mutase, EC 5.4.99.5
   chorismate => Prephenate  (cytosol)
   Genes: WP_002262050.1 or I6L88_RS03090
   MetaNetX MNXR1159

9. L-arogenate:2-oxoglutarate aminotransferase, EC 2.6.1.57
   L-Arogenate + Oxaloacetate <=> L-aspartate + Prephenate  (cytosol)
   Genes: K9C_RS0100140
   MetaNetX MNXR8691

10. prephenate dehydratase, EC 4.2.1.51
   H+ + Prephenate => CO2 + H2O + keto-phenylpyruvate  (cytosol)
   Genes: pheA or K9C_RS0103490
   MetaNetX MNXR4404

11. Phenylalanine Transaminase, EC 2.6.1.1, 2.6.1.42, 2.6.1.5, 2.6.1.57, 2.6.1.58, 2.6.1.9
   2-Oxoglutarate + L-phenylalanine <=> L-glutamate + keto-phenylpyruvate  (cytosol)
   Genes: K9C_RS0100140 or (unknown gene and (WP_002263171.1 or K9C_RS0105715))
   Rhea 25155; KEGG R00694; MetaNetX MNXR102631

12. L-Phenylalanine Carboxy-Lyase, EC 4.1.1.28, 4.1.1.53
   H+ + L-phenylalanine => CO2 + 2-phenylethanamine  (cytosol)
   Genes: WP_002274006.1 or K9C_RS0103170
   Rhea 19720; KEGG R00699; MetaNetX MNXR102650

Genes: WP_002262050.1, I6L88_RS03090, WP_002264796.1, K9C_RS0103465, K9C_RS0108190, K9C_RS0108180, K9C_RS0103460, aroB, K9C_RS0103450, K9C_RS0100140, WP_002263171.1, K9C_RS0105715, WP_002274006.1, K9C_RS0103170, pheA, K9C_RS0103490, K9C_RS0103480, K9C_RS0103455, WP_002271131.1, K9C_RS0103485, I6L88_RS05300

Subsystem: Phenylalanine metabolism